# Phosphonate and phosphinate metabolism - Achromobacter sp. ES-001
KEGG pathway acha00440
Organism: Achromobacter sp. ES-001 (Prokaryotes > Bacteria > Betaproteobacteria > Achromobacter)
Projected from a reference pathway through KEGG orthologs, so not all of it need apply to this organism.
Class: Metabolism > Metabolism of other amino acids

Natural products containing carbon-phosphorous bonds, so-called C-P compounds, are derivatives of phosphonate and phosphinate with substitution of alkyl group for hydrogen of phosphorus-hydrogen bonds. C-P compounds have been found in many organisms, but only protists and bacteria, mostly Actinobacteria, have biosynthetic capacity. A common reaction in the biosynthetic pathway is C-P bond forming reaction from phosphoenolpyruvate (PEP) to phosphonopyruvate (PnPy) catalyzed by PEP phosphomutase. 2-Aminoethylphosphonate (AEP) is the most abundant C-P compound in the natural world. AEP derivatives include phosphonoprotein, phosphonoglycan, and phosphonolipid. Other known C-P compounds are bioactive substances used in medicine (antibiotics) and agriculture (herbicide) such as fosfomycin, FR-33289, rhizocticin, and bialaphos.

## Reactions
  Phosphoenolpyruvate <=> 3-Phosphonopyruvate (R00661, EC 5.4.2.9). Catalysed by phosphoenolpyruvate phosphomutase: KYT87_20700.
  Phosphonoacetaldehyde => Acetaldehyde. Phosphonoacetaldehyde + H2O <=> Acetaldehyde + Orthophosphate (R00747, EC 3.11.1.1). Catalysed by phosphonoacetaldehyde hydrolase: KYT87_07755.
  Methylphosphonate => alpha-D-Ribose 1-methylphosphonate 5-triphosphate. ATP + Methylphosphonate <=> alpha-D-Ribose 1-methylphosphonate 5-triphosphate + Adenine (R10185, EC 2.7.8.37). Catalysed by alpha-D-ribose 1-methylphosphonate 5-triphosphate synthase subunit PhnL: phnL (KYT87_22685); alpha-D-ribose 1-methylphosphonate 5-triphosphate synthase subunit PhnI: KYT87_22700; alpha-D-ribose 1-methylphosphonate 5-triphosphate synthase subunit PhnH: phnH (KYT87_22705); alpha-D-ribose 1-methylphosphonate 5-triphosphate synthase subunit PhnG: phnG (KYT87_22710).
  alpha-D-Ribose 1-methylphosphonate 5-triphosphate => alpha-D-Ribose 1-methylphosphonate 5-phosphate. alpha-D-Ribose 1-methylphosphonate 5-triphosphate + H2O <=> alpha-D-Ribose 1-methylphosphonate 5-phosphate + Diphosphate (R10186, EC 3.6.1.63). Catalysed by alpha-D-ribose 1-methylphosphonate 5-triphosphate diphosphatase: KYT87_22680, KYT87_22720.
  alpha-D-Ribose 1-methylphosphonate 5-phosphate => Methane + alpha-D-Ribose 1,2-cyclic phosphate 5-phosphate. alpha-D-Ribose 1-methylphosphonate 5-phosphate + S-Adenosyl-L-methionine + Reduced acceptor <=> alpha-D-Ribose 1,2-cyclic phosphate 5-phosphate + Methane + L-Methionine + 5'-Deoxyadenosine + Acceptor (R10204, EC 4.7.1.1). Catalysed by alpha-D-ribose 1-methylphosphonate 5-phosphate C-P lyase: KYT87_22695.
  2-Aminoethylphosphonate => Phosphonoacetaldehyde. 2-Aminoethylphosphonate + Pyruvate <=> Phosphonoacetaldehyde + L-Alanine (R04152, EC 2.6.1.37). Catalysed by 2-aminoethylphosphonate-pyruvate transaminase: KYT87_03895.
  N-Monomethyl-2-aminoethylphosphonate => Phosphonoacetaldehyde. N-Monomethyl-2-aminoethylphosphonate + Oxygen + H2O <=> Phosphonoacetaldehyde + Methylamine + Hydrogen peroxide (R13384, EC 1.5.3.27). Catalysed by 2-(methylaminoethyl)phosphonate oxidase: KYT87_07765.
  2-Aminoethylphosphonate => Phosphonoacetaldehyde. 2-Aminoethylphosphonate + Oxygen + H2O <=> Phosphonoacetaldehyde + Ammonia + Hydrogen peroxide (R13389, EC 1.5.3.27). Catalysed by 2-(methylaminoethyl)phosphonate oxidase: KYT87_07765.
